Cofactor and Prosthetic Group Biosynthesis in Escherichia coli str. K-12 substr. MG1655 (part 1 of 2)
Subsystem of OGlycModel (HelgeMonsson/MasterThesis), a genome-scale metabolic model of Escherichia coli str. K-12 substr. MG1655. It holds 221 reactions and 186 genes.
The model file names no subsystems; reactions are grouped by the subsystem or pathway that their identifiers have in BiGG, VMH, KEGG or MetaCyc, so a group may be only a fragment of its pathway.

reaction | equation | compartment | EC | gene rule | PMID
4ABZGLUH: P-aminobenzoyl-glutamate hydrolase | 4-aminobenzoyl-glutamate + H2O ⇌ 4-Aminobenzoate + L-Glutamate | cytosol | - | abgB and abgA | -
DHPS2: Dihydropteroate synthase | 4-Aminobenzoate + 6-hydroxymethyl-dihydropterin pyrophosphate → Dihydropteroate + Diphosphate | cytosol | 2.5.1.15 | folP | -
DHFS: Dihydrofolate synthase | ATP + Dihydropteroate + L-Glutamate → ADP + 7,8-Dihydrofolate + H+ + Phosphate | cytosol | 6.3.2.12, 6.3.2.17 | folC | -
DHFR: Dihydrofolate reductase | 7,8-Dihydrofolate + H+ + Nicotinamide adenine dinucleotide phosphate - reduced ⇌ Nicotinamide adenine dinucleotide phosphate + 5,6,7,8-Tetrahydrofolate | cytosol | 1.5.1.3 | folM or folA | -
GLUCYS: Gamma-glutamylcysteine synthetase | ATP + L-Cysteine + L-Glutamate → ADP + Gamma-L-Glutamyl-L-cysteine + H+ + Phosphate | cytosol | 6.3.2.2 | gshA | -
GTHS: Glutathione synthetase | ATP + Gamma-L-Glutamyl-L-cysteine + Glycine → ADP + Reduced glutathione + H+ + Phosphate | cytosol | 6.3.2.3 | gshB | -
FALGTHLs: Formaldehyde glutathione ligase (spontaneous) | Formaldehyde + Reduced glutathione ⇌ Hydroxymethylglutathione | cytosol | 4.4.1.22 | none (spontaneous) | -
FALDH2: Formaldehyde dehydrogenase | Hydroxymethylglutathione + Nicotinamide adenine dinucleotide ⇌ S-Formylglutathione + H+ + Nicotinamide adenine dinucleotide - reduced | cytosol | 1.1.1, 1.1.1.284 | frmA | -
SFGTHi: S-Formylglutathione hydralase | S-Formylglutathione + H2O → Formate + Reduced glutathione + H+ | cytosol | 3.1.2.12 | yeiG or frmB | -
GTHOr: Glutathione oxidoreductase | Oxidized glutathione + H+ + Nicotinamide adenine dinucleotide phosphate - reduced ⇌ 2 Reduced glutathione + Nicotinamide adenine dinucleotide phosphate | cytosol | 1.8.1.7 | gor | -
GLUTRS: Glutamyl-tRNA synthetase | ATP + L-Glutamate + TRNA (Glu) → AMP + L-Glutamyl-tRNA(Glu) + Diphosphate | cytosol | 6.1.1, 6.1.1.17, 6.1.1.24 | gltX | -
GLUTRR: Glutamyl-tRNA reductase | L-Glutamyl-tRNA(Glu) + H+ + Nicotinamide adenine dinucleotide phosphate - reduced → L-Glutamate 1-semialdehyde + Nicotinamide adenine dinucleotide phosphate + TRNA (Glu) | cytosol | 1.2.1.70 | hemA | -
G1SAT: Glutamate-1-semialdehyde aminotransferase | L-Glutamate 1-semialdehyde ⇌ 5-Amino-4-oxopentanoate | cytosol | 5.4.3.8 | hemL | -
PPBNGS: Porphobilinogen synthase | 2 5-Amino-4-oxopentanoate → 2 H2O + H+ + Porphobilinogen | cytosol | 4.2.1.24 | hemB | -
HMBS: Hydroxymethylbilane synthase | H2O + 4 Porphobilinogen → Hydroxymethylbilane + 4 Ammonium | cytosol | 2.5.1.61, 4.3.1.8 | hemC | -
UPP3S: Uroporphyrinogen-III synthase | Hydroxymethylbilane → H2O + Uroporphyrinogen III | cytosol | 4.2.1.75 | hemD | -
UPP3MT: Uroporphyrinogen methyltransferase | 2 S-Adenosyl-L-methionine + Uroporphyrinogen III → 2 S-Adenosyl-L-homocysteine + Dihydrosirohydrochlorin + H+ | cytosol | 2.1.1.107 | cysG | -
SHCHD2: Sirohydrochlorin dehydrogenase (NAD) | Dihydrosirohydrochlorin + Nicotinamide adenine dinucleotide → H+ + Nicotinamide adenine dinucleotide - reduced + Sirohydrochlorin | cytosol | 1.3.1.76 | cysG | -
SHCHF: Sirohydrochlorin ferrochelatase | Fe2+ + Sirohydrochlorin → 3 H+ + Siroheme | cytosol | 4.99.1.4 | cysG | -
UPPDC1: Uroporphyrinogen decarboxylase (uroporphyrinogen III) | 4 H+ + Uroporphyrinogen III → 4 CO2 + Coproporphyrinogen III | cytosol | 4.1.1.37 | hemE | -
CPPPGO: Coproporphyrinogen oxidase (O2 required) | Coproporphyrinogen III + 2 H+ + O2 → 2 CO2 + 2 H2O + Protoporphyrinogen IX | cytosol | 1.3.3.3 | hemF | -
PPPGO: Protoporphyrinogen oxidase (aerobic) | 1.5 O2 + Protoporphyrinogen IX → 3 H2O + Protoporphyrin | cytosol | 1.3.3.4 | hemG | -
FCLT: Ferrochelatase | Fe2+ + Protoporphyrin → 2 H+ + Protoheme | cytosol | 4.99.1.1 | hemH or yfeX or efeB | -
HEMEOS: Heme O synthase | Farnesyl diphosphate + H2O + Protoheme → Heme O + Diphosphate | cytosol | 2.5.1.- | cyoE | -
PPPGO3: Protoporphyrinogen oxidase (anaerobic) | 3 Fumarate + Protoporphyrinogen IX → Protoporphyrin + 3 Succinate | cytosol | 1.3.3.4 | hemG | -
CPPPGO2: Oxygen Independent coproporphyrinogen-III oxidase | 2 S-Adenosyl-L-methionine + Coproporphyrinogen III → 2 CO2 + 2 5'-Deoxyadenosine + 2 L-Methionine + Protoporphyrinogen IX | cytosol | 1.3.98.3, 1.3.99.22 | hemN | -
5DOAN: 5'-deoxyadenosine nuclosidase | 5'-Deoxyadenosine + H2O → 5'-deoxyribose + Adenine | cytosol | - | mtn | -
OHPBAT: O-Phospho-4-hydroxy-L-threonine:2-oxoglutarate aminotransferase | L-Glutamate + 2-Oxo-3-hydroxy-4-phosphobutanoate ⇌ 2-Oxoglutarate + O-Phospho-4-hydroxy-L-threonine | cytosol | 2.6.1.52 | serC | -
SEPHCHCS: 2-succinyl-5-enolpyruvyl-6-hydroxy-3-cyclohexene-1-carboxylate synthase | 2-Oxoglutarate + H+ + Isochorismate → 2-succinyl-5-enolpyruvyl-6-hydroxy-3-cyclohexene-1-carboxylate + CO2 | cytosol | 2.2.1.9 | menD | -
SHCHCS3: 2-succinyl-6-hydroxy-2,4-cyclohexadiene 1-carboxylate synthase | 2-succinyl-5-enolpyruvyl-6-hydroxy-3-cyclohexene-1-carboxylate → 2-Succinyl-6-hydroxy-2,4-cyclohexadiene-1-carboxylate + Pyruvate | cytosol | 4.2.99.20 | menH | -
SUCBZS: O-succinylbenzoate-CoA synthase | 2-Succinyl-6-hydroxy-2,4-cyclohexadiene-1-carboxylate → H2O + O-Succinylbenzoate | cytosol | 4.2.1.113 | menC | -
SUCBZL: O-succinylbenzoate-CoA ligase | ATP + Coenzyme A + O-Succinylbenzoate → AMP + Diphosphate + O-Succinylbenzoyl-CoA | cytosol | 6.2.1.26 | menE | -
DHNCOAS: 1,4-dihydroxy-2-napthoyl-CoA synthase | H+ + O-Succinylbenzoyl-CoA → 1,4-dihydroxy-2-napthoyl-CoA + H2O | cytosol | - | menB | -
DHNCOAT: 1,4-dihydroxy-2-napthoyl-CoA thioesterase | 1,4-dihydroxy-2-napthoyl-CoA + H2O → Coenzyme A + 1,4-Dihydroxy-2-naphthoate + H+ | cytosol | - | menI | -
DHNAOT4: 1,4-dihydroxy-2-naphthoate octaprenyltransferase | 1,4-Dihydroxy-2-naphthoate + H+ + All-trans-Octaprenyl diphosphate → 2-Demethylmenaquinol 8 + CO2 + Diphosphate | cytosol | 2.5.1.74 | menA | -
AMMQLT8: S-adenosylmethione:2-demthylmenaquinole methyltransferase (menaquinone 8) | 2-Demethylmenaquinol 8 + S-Adenosyl-L-methionine → S-Adenosyl-L-homocysteine + H+ + Menaquinol 8 | cytosol | 2.1.1.163 | ubiE | -
DXPS: 1-deoxy-D-xylulose 5-phosphate synthase | Glyceraldehyde 3-phosphate + H+ + Pyruvate → CO2 + 1-deoxy-D-xylulose 5-phosphate | cytosol | 2.2.1.7 | dxs | -
DXPRIi: 1-deoxy-D-xylulose reductoisomerase | 1-deoxy-D-xylulose 5-phosphate + H+ + Nicotinamide adenine dinucleotide phosphate - reduced → 2-C-methyl-D-erythritol 4-phosphate + Nicotinamide adenine dinucleotide phosphate | cytosol | 1.1.1.267 | dxr | -
MEPCT: 2-C-methyl-D-erythritol 4-phosphate cytidylyltransferase | 2-C-methyl-D-erythritol 4-phosphate + CTP + H+ → 4-(cytidine 5'-diphospho)-2-C-methyl-D-erythritol + Diphosphate | cytosol | 2.7.7.60 | ispD | -
CDPMEK: 4-(cytidine 5'-diphospho)-2-C-methyl-D-erythritol kinase | 4-(cytidine 5'-diphospho)-2-C-methyl-D-erythritol + ATP → 2-phospho-4-(cytidine 5'-diphospho)-2-C-methyl-D-erythritol + ADP + H+ | cytosol | 2.7.1.148 | ispE | -
MECDPS: 2-C-methyl-D-erythritol 2,4-cyclodiphosphate synthase | 2-phospho-4-(cytidine 5'-diphospho)-2-C-methyl-D-erythritol → 2-C-methyl-D-erythritol 2,4-cyclodiphosphate + CMP | cytosol | 4.6.1.12 | ispF | -
MECDPDH5: 2C-methyl-D-erythritol 2,4 cyclodiphosphate dehydratase | 2-C-methyl-D-erythritol 2,4-cyclodiphosphate + 2 Flavodoxin reduced + H+ → 2 Flavodoxin semi oxidized + 1-hydroxy-2-methyl-2-(E)-butenyl 4-diphosphate + H2O | cytosol | - | (ispG and fldB) or (ispG and fldA) | -
DMPPS: 1-hydroxy-2-methyl-2-(E)-butenyl 4-diphosphate reductase (dmpp) | 1-hydroxy-2-methyl-2-(E)-butenyl 4-diphosphate + H+ + Nicotinamide adenine dinucleotide - reduced → Dimethylallyl diphosphate + H2O + Nicotinamide adenine dinucleotide | cytosol | 1.17.1.2 | ispH | -
DMATT: Dimethylallyltranstransferase | Dimethylallyl diphosphate + Isopentenyl diphosphate → Geranyl diphosphate + Diphosphate | cytosol | 2.5.1.1 | ispA | -
GRTT: Geranyltranstransferase | Geranyl diphosphate + Isopentenyl diphosphate → Farnesyl diphosphate + Diphosphate | cytosol | 2.5.1.10 | ispA | -
OCTDPS: Octaprenyl pyrophosphate synthase | Farnesyl diphosphate + 5 Isopentenyl diphosphate → All-trans-Octaprenyl diphosphate + 5 Diphosphate | cytosol | 2.5.1.90 | ispB | -
HBZOPT: Hydroxybenzoate octaprenyltransferase | 4-Hydroxybenzoate + All-trans-Octaprenyl diphosphate → 3-Octaprenyl-4-hydroxybenzoate + Diphosphate | cytosol | 2.5.1.39 | ubiA | -
OPHBDC: Octaprenyl-hydroxybenzoate decarboxylase | 3-Octaprenyl-4-hydroxybenzoate + H+ → 2-Octaprenylphenol + CO2 | cytosol | 4.1.1.98 | ubiD | -
OPHHX3: 2-Octaprenylphenol hydroxylase (anaerobic) | 2-Octaprenylphenol + 2 ATP + 3 H2O + Nicotinamide adenine dinucleotide → 2-Octaprenyl-6-hydroxyphenol + 2 ADP + 3 H+ + Nicotinamide adenine dinucleotide - reduced + 2 Phosphate | cytosol | - | - | -
OHPHM: 2-octaprenyl-6-hydroxyphenol methylase | 2-Octaprenyl-6-hydroxyphenol + S-Adenosyl-L-methionine → 2-Octaprenyl-6-methoxyphenol + S-Adenosyl-L-homocysteine + H+ | cytosol | 2.1.1.222 | ubiG | -
OMPHHXy: 2-octaprenyl-6-methoxyphenol hydroxylase (NADPH) | 2-Octaprenyl-6-methoxyphenol + H+ + Nicotinamide adenine dinucleotide phosphate - reduced + O2 → 2-Octaprenyl-6-methoxy-1,4-benzoquinol + H2O + Nicotinamide adenine dinucleotide phosphate | cytosol | - | ubiH | -
OMBZLM: 2-Octaprenyl-6-methoxy-benzoquinol methylase | 2-Octaprenyl-6-methoxy-1,4-benzoquinol + S-Adenosyl-L-methionine → 2-Octaprenyl-3-methyl-6-methoxy- 1,4-benzoquinol + S-Adenosyl-L-homocysteine + H+ | cytosol | 2.1.1.201 | ubiE | -
OMMBLHX3: 2-Octaprenyl-3-methyl-6-methoxy-1,4-benzoquinol hydroxylase (anaerobic) | 2-Octaprenyl-3-methyl-6-methoxy- 1,4-benzoquinol + 2 ATP + 3 H2O + Nicotinamide adenine dinucleotide → 2-Octaprenyl-3-methyl-5-hydroxy-6-methoxy-1,4-benzoquinol + 2 ADP + 3 H+ + Nicotinamide adenine dinucleotide - reduced + 2 Phosphate | cytosol | - | - | -
DMQMT: 3-Dimethylubiquinonol 3-methyltransferase | 2-Octaprenyl-3-methyl-5-hydroxy-6-methoxy-1,4-benzoquinol + S-Adenosyl-L-methionine → S-Adenosyl-L-homocysteine + H+ + Ubiquinol-8 | cytosol | 2.1.1.64 | ubiG | -
OMMBLHXy: 2-Octaprenyl-3-methyl-6-methoxy-1,4-benzoquinol hydroxylase (NADPHl) | 2-Octaprenyl-3-methyl-6-methoxy- 1,4-benzoquinol + H+ + Nicotinamide adenine dinucleotide phosphate - reduced + O2 → 2-Octaprenyl-3-methyl-5-hydroxy-6-methoxy-1,4-benzoquinol + H2O + Nicotinamide adenine dinucleotide phosphate | cytosol | - | ubiF | -
OPHHXy: 2-Octaprenylphenol hydroxylase (NADPH) | 2-Octaprenylphenol + H+ + Nicotinamide adenine dinucleotide phosphate - reduced + O2 → 2-Octaprenyl-6-hydroxyphenol + H2O + Nicotinamide adenine dinucleotide phosphate | cytosol | - | ubiI | -
UDCPDPS: Undecaprenyl diphosphate synthase | Farnesyl diphosphate + 8 Isopentenyl diphosphate → 8 Diphosphate + Undecaprenyl diphosphate | cytosol | 2.5.1, 2.5.1.31, 2.5.1. | ispU | -
IPDDI: Isopentenyl-diphosphate D-isomerase | Isopentenyl diphosphate ⇌ Dimethylallyl diphosphate | cytosol | 5.3.3.2 | idi | -
IPDPS: 1-hydroxy-2-methyl-2-(E)-butenyl 4-diphosphate reductase (ipdp) | 1-hydroxy-2-methyl-2-(E)-butenyl 4-diphosphate + H+ + Nicotinamide adenine dinucleotide - reduced → H2O + Isopentenyl diphosphate + Nicotinamide adenine dinucleotide | cytosol | 1.17.1.2 | ispH | -
PDX5PS: Pyridoxine 5'-phosphate synthase | 1-deoxy-D-xylulose 5-phosphate + Nicotinamide adenine dinucleotide + O-Phospho-4-hydroxy-L-threonine → CO2 + 2 H2O + H+ + Nicotinamide adenine dinucleotide - reduced + Pyridoxine 5'-phosphate + Phosphate | cytosol | - | pdxJ and pdxA | -
PDX5PO2: Pyridoxine 5'-phosphate oxidase (anaerboic | Nicotinamide adenine dinucleotide + Pyridoxine 5'-phosphate → H+ + Nicotinamide adenine dinucleotide - reduced + Pyridoxal 5'-phosphate | cytosol | - | - | -
ALATA_D2: D-alanine transaminase | D-Alanine + Pyridoxal 5'-phosphate → Pyridoxamine 5'-phosphate + Pyruvate | cytosol | - | glyA or ltaE | -
HYPOE: Hypothetical enyme | H2O + Pyridoxamine 5'-phosphate → Phosphate + Pyridoxamine | cytosol | 3.1.3.74 | - | -
PYDAMK: Pyridoxamine kinase | ATP + Pyridoxamine → ADP + H+ + Pyridoxamine 5'-phosphate | cytosol | 2.7.1.35 | pdxK | -
PYAM5PO: Pyridoxamine 5'-phosphate oxidase | H2O + O2 + Pyridoxamine 5'-phosphate → Hydrogen peroxide + Ammonium + Pyridoxal 5'-phosphate | cytosol | 1.4.3.5 | pdxH | -
ALATA_L2: Alanine transaminase | L-Alanine + Pyridoxal 5'-phosphate → Pyridoxamine 5'-phosphate + Pyruvate | cytosol | - | ltaE or glyA | -
PYDXPP: Pyridoxal 5-phosphate phosphatase | H2O + Pyridoxal 5'-phosphate → Phosphate + Pyridoxal | cytosol | 3.1.3.74 | cof or yigL or ybhA or umpH | -
PYDXK: Pyridoxal kinase | ATP + Pyridoxal → ADP + H+ + Pyridoxal 5'-phosphate | cytosol | 2.7.1.35 | pdxK or pdxY | -
PDX5POi: Pyridoxine 5'-phosphate oxidase | O2 + Pyridoxine 5'-phosphate → Hydrogen peroxide + Pyridoxal 5'-phosphate | cytosol | 1.4.3.5 | pdxH | -
PDXPP: Pyridoxine 5-phosphate phosphatase | H2O + Pyridoxine 5'-phosphate → Phosphate + Pyridoxine | cytosol | 3.1.3.74 | ybhA | -
PYDXNK: Pyridoxine kinase | ATP + Pyridoxine → ADP + H+ + Pyridoxine 5'-phosphate | cytosol | 2.7.1.35 | pdxK | -
THZPSN3: Thiazole phosphate synthesis | ATP + Dehydroglycine + 1-deoxy-D-xylulose 5-phosphate + H+ + IscS with bound sulfur + Nicotinamide adenine dinucleotide phosphate - reduced → 4-Methyl-5-(2-phosphoethyl)-thiazole + AMP + CO2 + 2 H2O + IscS sulfur acceptor protein + Nicotinamide adenine dinucleotide phosphate + Diphosphate | cytosol | - | thiI and thiH and iscS and thiF and thiS | -
TMPPP: Thiamine-phosphate diphosphorylase | 2-Methyl-4-amino-5-hydroxymethylpyrimidine diphosphate + 4-Methyl-5-(2-phosphoethyl)-thiazole + H+ → Diphosphate + Thiamin monophosphate | cytosol | 2.5.1.3 | thiE | -
TMPK: Thiamine-phosphate kinase | ATP + Thiamin monophosphate → ADP + Thiamine diphosphate | cytosol | 2.7.4.16 | thiL | -
TDP: Thiamin pyrophosphatase | H2O + Thiamine diphosphate → H+ + Phosphate + Thiamin monophosphate | cytosol | 3.6.1, 3.6.1.-, 3.6.1.15 | nudJ | -
ThDPAT: ThDP adenylyl transferase | ADP + H+ + Thiamine diphosphate → Adenosine thiamine triphosphate + Phosphate | cytosol | 2.7.7 | - | -
ICYSDS: ISC Cysteine desulfuration | L-Cysteine + IscS sulfur acceptor protein → L-Alanine + IscS with bound sulfur | cytosol | - | iscS | -
AOXSr2: 8-amino-7-oxononanoate synthase | L-Alanine + Pimeloyl-[acyl-carrier protein] → 8-Amino-7-oxononanoate + Acyl carrier protein + CO2 | cytosol | 2.3.1.47 | bioF | -
AMAOTr: Adenosylmethionine-8-amino-7-oxononanoate transaminase | 8-Amino-7-oxononanoate + S-Adenosyl-L-methionine ⇌ S-Adenosyl-4-methylthio-2-oxobutanoate + 7,8-Diaminononanoate | cytosol | 2.6.1.62 | bioA | -
DBTS: Dethiobiotin synthase | ATP + CO2 + 7,8-Diaminononanoate → ADP + Dethiobiotin + 3 H+ + Phosphate | cytosol | 6.3.3.3 | bioD | -
BTS5: Biotin synthase | [2Fe-2S] iron-sulfur cluster + S-Adenosyl-L-methionine + Dethiobiotin → [2Fe-1S] desulfurated iron-sulfur cluster + Biotin + 5'-Deoxyadenosine + H+ + L-Methionine | cytosol | - | bioB | -
I2FE2SR: ISC [2Fe-2S] regeneration | [2Fe-1S] desulfurated iron-sulfur cluster + IscS with bound sulfur + IscU scaffold protein → 4 H+ + IscS sulfur acceptor protein + IscU with bound [2Fe-2S] cluster | cytosol | - | iscU and iscS | -
I2FE2SS2: ISC [2Fe-2S] Synthesis II | Flavin adenine dinucleotide reduced + 2 Fe2+ + 2 IscS with bound sulfur + IscU with bound [2Fe-2S] cluster → Flavin adenine dinucleotide oxidized + 6 H+ + 2 IscS sulfur acceptor protein + IscU with two bound [2Fe-2S] clusters | cytosol | - | iscS and iscU | -
I4FE4SR: ISC [4Fe-4S] Reduction | Flavin adenine dinucleotide reduced + 2 H+ + IscU with two bound [2Fe-2S] clusters → Flavin adenine dinucleotide oxidized + IscU with bound [4Fe-4S] cluster | cytosol | - | iscU | -
I4FE4ST: ISC [4Fe-4S] Transfer | 4 H+ + IscU with bound [4Fe-4S] cluster → [4Fe-4S] iron-sulfur cluster + IscU scaffold protein | cytosol | - | iscU and iscA | -
FESD1s: Iron-sulfur cluster damage (peroxide, spontaneous) | 2 [4Fe-4S] iron-sulfur cluster + Hydrogen peroxide + 2 H+ → 2 [3Fe-4S] damaged iron-sulfur cluster + 2 Fe3+ + 2 H2O | cytosol | - | none (spontaneous) | -
FESR: Iron-sulfur cluster repair | [3Fe-4S] damaged iron-sulfur cluster + Fe2+ → [4Fe-4S] iron-sulfur cluster | cytosol | - | ytfE | -
FESD2s: Iron-sulfur cluster damage (nitrous oxide, spontaneous) | 2 [4Fe-4S] iron-sulfur cluster + 2 H+ + 2 Nitric oxide → 2 [3Fe-4S] damaged iron-sulfur cluster + 2 Fe3+ + H2O + Nitrous oxide | cytosol | - | none (spontaneous) | -
FE3Ri: Fe(III) reduction | Flavin adenine dinucleotide reduced + 2 Fe3+ → Flavin adenine dinucleotide oxidized + 2 Fe2+ + 2 H+ | cytosol | - | fre | -
I2FE2SS: ISC [2Fe-2S] Synthesis | Flavin adenine dinucleotide reduced + 2 Fe2+ + 2 IscS with bound sulfur + IscU scaffold protein → Flavin adenine dinucleotide oxidized + 6 H+ + 2 IscS sulfur acceptor protein + IscU with bound [2Fe-2S] cluster | cytosol | - | iscS and iscU | -
I2FE2ST: ISC [2Fe-2S] Transfer | 4 H+ + IscU with bound [2Fe-2S] cluster → [2Fe-2S] iron-sulfur cluster + IscU scaffold protein | cytosol | - | iscU and iscA | -
S2FE2SS: SUF [2Fe-2S] Synthesis | ATP + Flavin adenine dinucleotide reduced + 2 Fe2+ + H2O + SufBCD scaffold complex + 2 SufSE with bound sulfur → ADP + Flavin adenine dinucleotide oxidized + 7 H+ + Phosphate + SufBCD with bound [2Fe-2S] cluster + 2 SufSE sulfur acceptor complex | cytosol | - | sufS and sufB and sufD and sufC and sufE | -
S2FE2SS2: SUF [2Fe-2S] Synthesis II | ATP + Flavin adenine dinucleotide reduced + 2 Fe2+ + H2O + SufBCD with bound [2Fe-2S] cluster + 2 SufSE with bound sulfur → ADP + Flavin adenine dinucleotide oxidized + 7 H+ + Phosphate + SufBCD with two bound [2Fe-2S] clusters + 2 SufSE sulfur acceptor complex | cytosol | - | sufS and sufB and sufD and sufC and sufE | -
S4FE4SR: SUF [4Fe-4S] Reduction | Flavin adenine dinucleotide reduced + 2 H+ + SufBCD with two bound [2Fe-2S] clusters → Flavin adenine dinucleotide oxidized + SufBCD with bound [4Fe-4S] cluster | cytosol | - | sufC and sufD and sufB | -
S4FE4ST: SUF [4Fe-4S] Transfer | 4 H+ + SufBCD with bound [4Fe-4S] cluster → [4Fe-4S] iron-sulfur cluster + SufBCD scaffold complex | cytosol | - | sufC and sufD and sufA and sufB | -
LIPOS: Lipoate synthase | [4Fe-4S] iron-sulfur cluster + 2 S-Adenosyl-L-methionine + H+ + Nicotinamide adenine dinucleotide + Octanoate (protein bound) → [2Fe-2S] iron-sulfur cluster + 2 5'-Deoxyadenosine + 2 Fe2+ + Lipoate (protein bound) + 2 L-Methionine + Nicotinamide adenine dinucleotide - reduced | cytosol | - | lipA | -
S2FE2SR: SUF [2Fe-2S] regeneration | [2Fe-1S] desulfurated iron-sulfur cluster + ATP + H2O + SufBCD scaffold complex + SufSE with bound sulfur → ADP + 5 H+ + Phosphate + SufBCD with bound [2Fe-2S] cluster + SufSE sulfur acceptor complex | cytosol | - | sufS and sufE and sufC and sufD and sufB | -
S2FE2ST: SUF [2Fe-2S] Transfer | 4 H+ + SufBCD with bound [2Fe-2S] cluster → [2Fe-2S] iron-sulfur cluster + SufBCD scaffold complex | cytosol | - | sufC and sufD and sufA and sufB | -
SCYSDS: SUF Cysteine desulfuration | L-Cysteine + SufSE sulfur acceptor complex → L-Alanine + SufSE with bound sulfur | cytosol | - | sufS and sufE | -
MOADSUx: MoaD sulfuration (nadh, assumed) | IscS with bound sulfur + MoaD Protein with bound AMP + Nicotinamide adenine dinucleotide - reduced → AMP + IscS sulfur acceptor protein + MoaD Protein with thiocarboxylate + Nicotinamide adenine dinucleotide | cytosol | - | moaD and iscS | -
MPTS: Molybdopterin synthase | Cyclic pyranopterin monophosphate + Copper + 2 MoaD Protein with thiocarboxylate → 5 H+ + 2 MoaD Protein with carboxylate + Molybdopterin | cytosol | - | moaE and moaD | -
MPTSS: Molybdopterin synthase sulfurylase | ATP + H+ + MoaD Protein with carboxylate → MoaD Protein with bound AMP + Diphosphate | cytosol | - | moeB | -
MPTAT: Molybdopterin adenylyltransferase | ATP + H+ + Molybdopterin → Adenylated molybdopterin + Diphosphate | cytosol | 2.7.7.75 | mog | -
BMOCOS: Bis-molybdenum cofactor synthase | Molybdenum cofactor + Adenylated molybdopterin → AMP + Bis-molybdenum cofactor + Copper | cytosol | - | moeA | -
BMOGDS1: Bis-molybdopterin guanine dinucleotide synthase (single GDP) | Bis-molybdenum cofactor + GTP + H+ → Bis-molybdopterin mono-guanine dinucleotide + Diphosphate | cytosol | - | mobA or (mobA and mobB) | -
BMOGDS2: Bis-molybdopterin guanine dinucleotide synthase | Bis-molybdopterin mono-guanine dinucleotide + GTP + H+ → Bis-molybdopterin guanine dinucleotide + Diphosphate | cytosol | - | (mobA and mobB) or mobA | -